Reactions with no subsystem in Clostridium botulinum (strain Okra / Type B1) (part 2 of 5)
Subsystem of Path2Models BMID000000140671, a genome-scale metabolic model of Clostridium botulinum (strain Okra / Type B1). It holds 627 reactions and 421 genes.

- H2O + a [protein]-L-glutamine ⇌ NH4(+) + peptidyl-glutamate in the intracellular. MNXR61902_i (EC 3.5.1.44), encoded by MetaCyc_GCNI_2783_MONOMER.
- methanol + peptidyl-glutamate ⇌ a protein-L-glutamate--O5-methyl-ester + H2O in the intracellular. MNXR62022_i (EC 3.1.1.61), encoded by MetaCyc_GCNI_2782_MONOMER.
- S-adenosyl-L-methionine + peptidyl-glutamate ⇌ a protein-L-glutamate--O5-methyl-ester + S-adenosyl-L-homocysteine in the intracellular. MNXR61903_i (EC 2.1.1.80), encoded by MetaCyc_GCNI_2781_MONOMER.
- S-adenosyl-L-homocysteine + a methylated methyl acceptor ⇌ S-adenosyl-L-methionine + a demethylated methyl acceptor in the intracellular. MNXR49698_i (EC 2.1.1.-), no gene assigned.
- 3 H(+) + 5'-deoxyadenosine + formate + L-methionine zwitterion + 4-amino-2-methyl-5-phosphonatomethylpyrimidine(2-) + carbon monoxide ⇌ S-adenosyl-L-methionine + 5-amino-1-(5-phosphonato-D-ribosyl)imidazol-3-ium in the intracellular. MNXR57577_i (EC 4.1.99.17), encoded by MetaCyc_GCNI_2975_MONOMER.
- S-adenosyl-L-methionine + an inactive ribonucleoside triphosphate reductase ⇌ an active ribonucleoside triphosphate reductase + 5'-deoxyadenosine + L-methionine zwitterion in the intracellular. MNXR20781_i (EC 1.97.1.-), encoded by MetaCyc_GCNI_1054_MONOMER.
- 2 H(+) + 2-iminoacetate + 5'-deoxyadenosine + L-methionine zwitterion + 4-methylphenol + an oxidized electron acceptor ⇌ S-adenosyl-L-methionine + AH2 + L-tyrosine zwitterion in the intracellular. MNXR57578_i (EC 4.1.99.19), encoded by MetaCyc_GCNI_3702_MONOMER.
- AH2 ⇌ an oxidized electron acceptor + H2 in the intracellular. hydrogen:(acceptor) oxidoreductase (EC 1.12.1.2, 1.12.2.1, 1.12.99.6), encoded by MetaCyc_GCNI_1813_MONOMER.
- AH2 + hydroxylamine ⇌ NH4(+) + H2O + an oxidized electron acceptor in the intracellular. ammonia:acceptor oxidoreductase (EC 1.7.99.1), encoded by MetaCyc_GCNI_2825_MONOMER.
- H(+) + 2-acetyllactate + an oxidized electron acceptor ⇌ CO(2) + butane-2,3-dione + AH2 in the intracellular. MNXR63289_i, no gene assigned.
- H2O + carbon monoxide + an oxidized electron acceptor ⇌ CO(2) + AH2 in the intracellular. MNXR58298_i (EC 1.2.99.2), encoded by MetaCyc_GCNI_1389_MONOMER or MetaCyc_GCNI_2252_MONOMER.
- AH2 + (2E)-3-[(3aS,4S,5R,7aS)-5-hydroxy-7a-methyl-1-oxo-octahydro-1H-inden-4-yl]prop-2-enoyl-CoA ⇌ 5-hydroxy-3-[(3aS,4S,5R,7aS)-7a-methyl-1,5-dioxo-octahydro-1H-inden-4-yl]propanoyl-CoA + an oxidized electron acceptor in the intracellular. MNXR62680_i (EC 1.3.99.-), no gene assigned.
- H(+) + NADPH + 3-[(3aS,4S,7aS)-7a-methyl-1,5-dioxo-octahydro-1H-inden-4-yl]propanoyl-CoA ⇌ 5-hydroxy-3-[(3aS,4S,5R,7aS)-7a-methyl-1,5-dioxo-octahydro-1H-inden-4-yl]propanoyl-CoA + NADP(+) in the intracellular. MNXR22342_i (EC 1.1.1.145), no gene assigned.
- glycolaldehyde + H(+) + NADPH ⇌ ethylene glycol + NADP(+) in the intracellular. RXN-14023, encoded by MetaCyc_GCNI_1157_MONOMER or MetaCyc_GCNI_2091_MONOMER or MetaCyc_GCNI_2968_MONOMER.
- H(+) + NADPH + precorrin-6A ⇌ NADP(+) + precorrin-6B in the intracellular. MNXR32099_i (EC 1.3.1.54), encoded by MetaCyc_GCNI_1008_MONOMER.
- 3 H(+) + NADP(+) + divinyl protochlorophyllide a ⇌ NADPH + 131-oxo-magnesium-protoporphyrin IX 13-monomethyl ester in the intracellular. MNXR37828_i (EC 1.14.13.-), no gene assigned.
- 3 H(+) + NADP(+) + 131-oxo-magnesium-protoporphyrin IX 13-monomethyl ester ⇌ NADPH + 131-hydroxy-magnesium-protoporphyrin IX 13-monomethyl ester in the intracellular. MNXR37827_i (EC 1.14.13.-), no gene assigned.
- H2O + NADPH + magnesium-protoporphyrin IX 13-monomethyl ester ⇌ 3 H(+) + NADP(+) + 131-hydroxy-magnesium-protoporphyrin IX 13-monomethyl ester in the intracellular. MNXR52397_i (EC 1.14.13.-), no gene assigned.
- H(+) + 3alpha,12alpha-dihydroxy-7-oxo-5beta-cholanate + NADPH ⇌ 7-epicholate + NADP(+) in the intracellular. MNXR9994_i (EC 1.1.1.201), no gene assigned.
- H(+) + 3alpha,7alpha-dihydroxy-12-oxo-5beta-cholanate + NADPH ⇌ 3alpha,7alpha,12beta-trihydroxy-5beta-cholanate + NADP(+) in the intracellular. 12beta-hydroxysteroid:NADP+ 12-oxidoreductase (EC 1.1.1.238), no gene assigned.
- H2O + NADP(+) + N5-(L-1-carboxyethyl)-L-ornithine ⇌ H(+) + L-ornithinium(1+) + pyruvate + NADPH in the intracellular. MNXR36737_i (EC 1.5.1.24), encoded by MetaCyc_GCNI_583_MONOMER.
- pyruvate + glycerone phosphate ⇌ glycerone + phosphoenolpyruvate in the intracellular. Phosphoenolpyruvate:glycerone phosphotransferase (EC 2.7.1.121), encoded by MetaCyc_GCNI_1028_MONOMER.
- H2O + phosphoenolpyruvate + an N-acyl-D-mannosamine 6-phosphate ⇌ N-acylneuraminate 9-phosphate + phosphate in the intracellular. MNXR61828_i (EC 2.5.1.57), encoded by MetaCyc_GCNI_2752_MONOMER.
- oxaloacetate + phosphate ⇌ bicarbonate + phosphoenolpyruvate in the intracellular. MNXR6776_i (EC 4.1.1.31), no gene assigned.
- 2 H(+) + carbamoyl phosphate(2-) + 2 ADP + phosphate ⇌ NH4(+) + 2 ATP + bicarbonate in the intracellular. R07641 (EC 6.3.4.16, 6.3.5.5), encoded by MetaCyc_GCNI_2750_MONOMER.
- H(+) + a carboxylated-biotinylated [BCCP dimer] + ADP + phosphate ⇌ ATP + bicarbonate + a biotinylated [BCCP dimer] in the intracellular. MNXR20175_i (EC 6.3.4.14), encoded by MetaCyc_GCNI_3715_MONOMER.
- H(+) + ADP + phosphate + malonyl-CoA ⇌ acetyl-CoA(4-) + ATP + bicarbonate in the intracellular. MNXR61852_i (EC 6.4.1.2), encoded by MetaCyc_GCNI_3717_MONOMER or MetaCyc_GCNI_3713_MONOMER or MetaCyc_GCNI_3714_MONOMER.
- CoA + 2-amino-4-oxopentanoic acid zwitterion ⇌ D-alanine zwitterion + acetyl-CoA(4-) in the intracellular. 2-amino-4-ketopentanoate thiolase (EC 2.3.1.-), no gene assigned.
- CoA + 3-oxo-fatty acyl-CoA(4-) ⇌ acetyl-CoA(4-) + a 2,3,4-saturated fatty acyl CoA in the intracellular. MNXR61995_i (EC 2.3.1.16), encoded by MetaCyc_GCNI_3276_MONOMER.
- an oxidized electron-transfer flavoprotein + a 2,3,4-saturated fatty acyl CoA ⇌ a reduced electron-transfer flavoprotein + a trans-2-enoyl-CoA in the intracellular. MNXR61857_i (EC 1.3.8.-), encoded by MetaCyc_GCNI_2226_MONOMER or MetaCyc_GCNI_2881_MONOMER or MetaCyc_GCNI_3370_MONOMER.
- an oxidized electron-transfer flavoprotein + 2-methylbutanoyl-CoA ⇌ a reduced electron-transfer flavoprotein + 2-methylbut-2-enoyl-CoA in the intracellular. MNXR36760_i (EC 1.3.8.5), no gene assigned.
- an oxidized electron-transfer flavoprotein + decanoyl-CoA ⇌ a reduced electron-transfer flavoprotein + trans-dec-2-enoyl-CoA in the intracellular. MNXR63112_i (EC 1.3.8.7), encoded by MetaCyc_GCNI_2226_MONOMER or MetaCyc_GCNI_2881_MONOMER or MetaCyc_GCNI_3370_MONOMER.
- an oxidized electron-transfer flavoprotein + a medium-chain 2,3,4-saturated fatty acyl CoA ⇌ a reduced electron-transfer flavoprotein + a medium-chain trans-2,3-dehydroacyl-CoA in the intracellular. MNXR62459_i (EC 1.3.8.7), encoded by MetaCyc_GCNI_2226_MONOMER or MetaCyc_GCNI_2881_MONOMER or MetaCyc_GCNI_3370_MONOMER.
- crotonoyl-CoA(4-) + a reduced electron-transfer flavoprotein ⇌ an oxidized electron-transfer flavoprotein + butanoyl-CoA in the intracellular. MNXR20180_i (EC 1.3.8.1), encoded by MetaCyc_GCNI_3275_MONOMER.
- an oxidized electron-transfer flavoprotein + a short-chain 2,3,4-saturated fatty acyl CoA ⇌ a reduced electron-transfer flavoprotein + a short-chain trans-2,3-dehydroacyl-CoA in the intracellular. MNXR62994_i (EC 1.3.8.1), encoded by MetaCyc_GCNI_3275_MONOMER.
- H2O + 2-methylbut-2-enoyl-CoA ⇌ 2-methyl-3-hydroxybutyryl-CoA in the intracellular. MNXR64201_i (EC 4.2.1.17), encoded by MetaCyc_GCNI_3278_MONOMER.
- H(+) + NADH(2-) + 2-methylacetoacetyl-CoA(4-) ⇌ 2-methyl-3-hydroxybutyryl-CoA + NAD(+) in the intracellular. MNXR61443_i (EC 1.1.1.178), encoded by MetaCyc_GCNI_3719_MONOMER.
- H(+) + NADH(2-) + 3-[(3aS,4S,5R,7aS)-5-hydroxy-7a-methyl-1-oxo-octahydro-1H-inden-4-yl]-3-oxopropanoyl-CoA ⇌ NAD(+) + 3-[(3aS,4S,5R,7aS)-5-hydroxy-7a-methyl-1-oxo-octahydro-1H-inden-4-yl]-3-hydroxypropanoyl-CoA in the intracellular. MNXR22345_i (EC 1.1.1.35), no gene assigned.
- H2O + (2E)-3-[(3aS,4S,5R,7aS)-5-hydroxy-7a-methyl-1-oxo-octahydro-1H-inden-4-yl]prop-2-enoyl-CoA ⇌ 3-[(3aS,4S,5R,7aS)-5-hydroxy-7a-methyl-1-oxo-octahydro-1H-inden-4-yl]-3-hydroxypropanoyl-CoA in the intracellular. MNXR22344_i (EC 4.2.1.-), no gene assigned.
- H(+) + NADH(2-) + propanoyl-CoA ⇌ CoA + NAD(+) + propanal in the intracellular. MNXR62675_i (EC 1.2.1.-), encoded by MetaCyc_GCNI_411_MONOMER.
- H2O + octanal + NAD(+) ⇌ 2 H(+) + NADH(2-) + octanoate in the intracellular. MNXR20704_i (EC 1.2.1.3), encoded by MetaCyc_GCNI_1157_MONOMER or MetaCyc_GCNI_2091_MONOMER.
- H2O + fatty aldehyde + NAD(+) ⇌ 2 H(+) + NADH(2-) + a straight chain 2,3,4-saturated fatty acid in the intracellular. MNXR64148_i (EC 1.2.1.-), no gene assigned.
- diphosphate(3-) + AMP + a straight chain 2,3,4-saturated fatty acyl CoA ⇌ CoA + ATP + a straight chain 2,3,4-saturated fatty acid in the intracellular. MNXR64149_i (EC 6.2.1.-), encoded by MetaCyc_GCNI_2625_MONOMER.
- NH4(+) + 2 H2O + 3 NAD(+) ⇌ nitrite + 3 NADH(2-) + 4 H(+) in the intracellular. RXN-13854, encoded by MetaCyc_GCNI_1750_MONOMER.
- H(+) + NADH(2-) + a trans hexadecenoyl-[acp] ⇌ a palmitoyl-[acp] + NAD(+) in the intracellular. MNXR23954_i (EC 1.3.1.9), no gene assigned.
- 1-palmitoyl-sn-glycerol 3-phosphate + a palmitoyl-[acp] ⇌ dipalmitoyl phosphatidate + holo-[acyl-carrier protein] in the intracellular. MNXR38007_i (EC 2.3.1.51), no gene assigned.
- intracellular S0 + holo-[acyl-carrier protein] ⇌ a perthiol + intracellular S0 in the intracellular. MNXR37479_i, no gene assigned.
- a DsrEFH complex + a perthiol ⇌ [DsrEFH complex] persulfide + holo-[acyl-carrier protein] in the intracellular. MNXR37480_i, no gene assigned.
- a DsrEFH complex + [DsrC] persulfide ⇌ [DsrEFH complex] persulfide + a DsrC sulfur carrier protein in the intracellular. MNXR21810_i, no gene assigned.
- 3 H2O + [DsrC] persulfide ⇌ HSO(3)(-) + a DsrC sulfur carrier protein in the intracellular. MNXR21790_i (EC 1.8.99.1), encoded by MetaCyc_GCNI_1750_MONOMER.
- a DsrC protein with an intramolecular disulfide bond ⇌ a DsrC sulfur carrier protein in the intracellular. MNXR21792_i, no gene assigned.
- H(+) + thioredoxin + trioxidosulfanidosulfate(1-) + O-acetyl-L-serine zwitterion ⇌ thioredoxin disulfide + acetate + L-cysteine zwitterion + HSO(3)(-) in the intracellular. O3-acetyl-L-serine:thiosulfate 2-amino-2-carboxyethyltransferase (reducing, L-cysteine-forming) (EC 2.5.1.47, 2.5.1.49, 4.2.99.8), encoded by CLD_0028 or CLD_0570 or CLD_3390 or CLD_2761.
- 2 H(+) + acetate + L-selenocysteine zwitterion ⇌ H(+) + O-acetyl-L-serine zwitterion + hydrogen selenide in the intracellular. O3-Acetyl-L-serine acetate-lyase (adding hydrogen sulfide) (EC 2.5.1.47), encoded by MetaCyc_GCNI_789_MONOMER or MetaCyc_GCNI_1852_MONOMER or MetaCyc_GCNI_249_MONOMER or MetaCyc_GCNI_1228_MONOMER.
- H(+) + S-adenosyl-L-homocysteine + acetate + precorrin-6A ⇌ precorrin-5(8-) + S-adenosyl-L-methionine + H2O in the intracellular. MNXR32316_i (EC 2.1.1.152), encoded by MetaCyc_GCNI_1004_MONOMER.
- 2 H(+) + S-adenosyl-L-methionine + cobalt-precorrin-7 ⇌ CO(2) + S-adenosyl-L-homocysteine + cobalt-precorrin-8x in the intracellular. MNXR9219_i (EC 2.1.1.196), encoded by MetaCyc_GCNI_994_MONOMER.
- cobalt-precorrin-8x ⇌ cobyrinate in the intracellular. MNXR37818_i, encoded by MetaCyc_GCNI_984_MONOMER.
- H(+) + S-adenosyl-L-homocysteine + cobalt-precorrin-7 ⇌ S-adenosyl-L-methionine + cobalt-precorrin-6B in the intracellular. MNXR17541_i (EC 2.1.1.-), encoded by MetaCyc_GCNI_994_MONOMER.
- H(+) + cobalt-precorrin-6A + NADPH ⇌ cobalt-precorrin-6B + NADP(+) in the intracellular. MNXR1262_i, encoded by MetaCyc_GCNI_1008_MONOMER.
- H(+) + H(+) + apo-4'-lycopenoate + NADPH ⇌ apo-4'-lycopenal + H2O + NADP(+) in the intracellular. MNXR62516_i (EC 1.2.1.-), encoded by MetaCyc_GCNI_1157_MONOMER or MetaCyc_GCNI_2091_MONOMER.
- H(+) + NADPH + 3-oxo-docosapentaenoyl-CoA ⇌ NADP(+) + 3-hydroxy-docosapentaenoyl-CoA in the intracellular. MNXR62989_i (EC 1.1.1.100), encoded by MetaCyc_GCNI_571_MONOMER or MetaCyc_GCNI_3719_MONOMER.
- H(+) + NADPH + an acetoacetyl-[acp] ⇌ NADP(+) + a (R)-3-hydroxybutanoyl-[acp] in the intracellular. MNXR23861_i (EC 1.1.1.100), encoded by MetaCyc_GCNI_571_MONOMER or MetaCyc_GCNI_3719_MONOMER.
- H2O + a crotonyl-[acp] ⇌ a (R)-3-hydroxybutanoyl-[acp] in the intracellular. MNXR20006_i (EC 4.2.1.59), no gene assigned.
- H2O + aldehyde + NADP(+) ⇌ 2 H(+) + NADPH + fatty acid anion in the intracellular. aldehyde:NADP+ oxidoreductase (EC 1.2.1.4, 1.2.1.5), encoded by MetaCyc_GCNI_1157_MONOMER or MetaCyc_GCNI_2091_MONOMER.
- H2O + monocarboxylic acid amide ⇌ H(+) + NH4(+) + fatty acid anion in the intracellular. Monocarboxylic acid amide amidohydrolase (EC 3.5.1.4), encoded by MetaCyc_GCNI_441_MONOMER or MetaCyc_GCNI_446_MONOMER or MetaCyc_GCNI_2263_MONOMER.
- 3 H(+) + 2 reduced ferredoxin + fatty acid anion ⇌ 2 oxidized ferredoxin + H2O + aldehyde in the intracellular. aldehyde:ferredoxin oxidoreductase (EC 1.2.7.5), encoded by MetaCyc_GCNI_1925_MONOMER.
- H(+) + a 2-oxocarboxylate ⇌ CO(2) + aldehyde in the intracellular. 2-oxo-acid carboxy-lyase (aldehyde-forming) (EC 4.1.1.1), encoded by MetaCyc_GCNI_912_MONOMER or MetaCyc_GCNI_2992_MONOMER.
- H2O + dioxygen + an alkylamine ⇌ H(+) + NH4(+) + hydrogen peroxide + aldehyde in the intracellular. RCH2NH2:oxygen oxidoreductase(deaminating)(flavin-containing) (EC 1.4.3.10, 1.4.3.12, 1.4.3.21, 1.4.3.22, 1.4.3.4, 1.4.3.5, 1.4.3.8), encoded by MetaCyc_GCNI_1246_MONOMER.
- H(+) + 2-iminoacetate + H2O ⇌ NH4(+) + glyoxylate in the intracellular. MNXR62931_i (EC 1.4.3.19), no gene assigned.
- 4 H(+) + H2O + 4 porphobilinogen(1-) ⇌ 4 H(+) + 4 NH4(+) + hydroxymethylbilane in the intracellular. MNXR37222_i (EC 2.5.1.61), encoded by MetaCyc_GCNI_979_MONOMER.
- H(+) + H(+) + 3-ureido-isobutyrate + H2O ⇌ CO(2) + NH4(+) + (R)-3-aminoisobutyric acid zwitterion in the intracellular. MNXR55115_i (EC 3.5.1.6), encoded by MetaCyc_GCNI_1794_MONOMER.
- H(+) + a 2(R)-hydroperoxy fatty acid ⇌ CO(2) + H2O + fatty aldehyde in the intracellular. MNXR63219_i, no gene assigned.
- glycine + a [glycine-cleavage complex H protein] N6-lipoyl-L-lysine ⇌ a [glycine-cleavage complex H protein] N6-aminomethyldihydrolipoyl-L-lysine + CO(2) in the intracellular. MNXR20389_i (EC 1.4.4.2), encoded by MetaCyc_GCNI_749_MONOMER or MetaCyc_GCNI_750_MONOMER.
- a [glycine-cleavage complex H protein] N6-aminomethyldihydrolipoyl-L-lysine + (6S)-5,6,7,8-tetrahydrofolate ⇌ a [glycine-cleavage complex H protein] N6-dihydrolipoyl-L-lysine + NH4(+) + (6R)-5,10-methylenetetrahydrofolate in the intracellular. MNXR20390_i (EC 2.1.2.10), encoded by MetaCyc_GCNI_747_MONOMER.
- H(+) + NADH(2-) + a [glycine-cleavage complex H protein] N6-lipoyl-L-lysine ⇌ a [glycine-cleavage complex H protein] N6-dihydrolipoyl-L-lysine + NAD(+) in the intracellular. MNXR23378_i (EC 1.8.1.4), no gene assigned.
- phytenal: C20H38O + NAD(+) + H2O ⇌ phytenate: C20H37O2 + NADH(2-) + 2 H(+) in the intracellular. RXN66-479, no gene assigned.
- H(+) + NADH(2-) + a trans tetradec-2-enoyl-[acp] ⇌ a myristoyl-[acp] + NAD(+) in the intracellular. MNXR23953_i (EC 1.3.1.9), no gene assigned.
- H(+) + a myristoyl-[acp] + malonyl-CoA ⇌ CoA + CO(2) + a 3-oxo-palmitoyl-[acp] in the intracellular. MNXR63797_i (EC 2.3.1.41), encoded by MetaCyc_GCNI_3718_MONOMER or MetaCyc_GCNI_3723_MONOMER.
- CO(2) + a 3-oxo-palmitoyl-[acp] + holo-[acyl-carrier protein] ⇌ a myristoyl-[acp] + a malonyl-[acp] in the intracellular. MNXR37885_i (EC 2.3.1.41), no gene assigned.
- CO(2) + a 3-oxo-decanoyl-[acp] + holo-[acyl-carrier protein] ⇌ an octanoyl-[acp] + a malonyl-[acp] in the intracellular. MNXR37882_i (EC 2.3.1.41), encoded by MetaCyc_GCNI_3718_MONOMER or MetaCyc_GCNI_3723_MONOMER.
- H(+) + an octanoyl-[acp] + malonyl-CoA ⇌ CoA + CO(2) + a 3-oxo-decanoyl-[acp] in the intracellular. MNXR63794_i (EC 2.3.1.41), encoded by MetaCyc_GCNI_3718_MONOMER or MetaCyc_GCNI_3723_MONOMER.
- H(+) + NADPH + a 3-oxo-decanoyl-[acp] ⇌ NADP(+) + an (R)-3-hydroxydecanoyl-[acp] in the intracellular. MNXR23871_i (EC 1.1.1.100), no gene assigned.
- H2O + a trans-Δ2-decenoyl-[acp] ⇌ an (R)-3-hydroxydecanoyl-[acp] in the intracellular. MNXR20342_i (EC 4.2.1.59), no gene assigned.
- H(+) + NADPH + 3-oxo-eicosatrienoyl-CoA ⇌ NADP(+) + 3-hydroxy-eicosatrienoyl-CoA in the intracellular. MNXR62733_i (EC 1.1.1.100), encoded by MetaCyc_GCNI_571_MONOMER or MetaCyc_GCNI_3719_MONOMER.
- H(+) + a cis-delta17-3-oxo-C36:1-[acp] + NADPH ⇌ a cis-delta17-3-hydroxyC36:1-[acp] + NADP(+) in the intracellular. MNXR64086_i (EC 1.1.1.100), encoded by MetaCyc_GCNI_571_MONOMER or MetaCyc_GCNI_3719_MONOMER.
- H(+) + NADPH + a 3-oxo-hexanoyl-[acp] ⇌ an (R)-3-hydroxyhexanoyl-[acp] + NADP(+) in the intracellular. MNXR23864_i (EC 1.1.1.100), encoded by MetaCyc_GCNI_571_MONOMER or MetaCyc_GCNI_3719_MONOMER.
- H2O + a trans hex-2-enoyl-[acp] ⇌ an (R)-3-hydroxyhexanoyl-[acp] in the intracellular. MNXR23865_i (EC 4.2.1.59), no gene assigned.
- H(+) + a 3-oxo-cis-Δ9-hexadecenoyl-[acp] + NADPH ⇌ a 3R-hydroxy cis Δ9-hexadecenoyl-[acp] + NADP(+) in the intracellular. MNXR20969_i (EC 1.1.1.100), encoded by MetaCyc_GCNI_571_MONOMER or MetaCyc_GCNI_3719_MONOMER.
- a 3R-hydroxy cis Δ9-hexadecenoyl-[acp] ⇌ a trans-Δ3-cis-Δ9-hexadecenoyl-[acp] + H2O in the intracellular. MNXR20970_i (EC 4.2.1.59), no gene assigned.
- H(+) + a trans-Δ3-cis-Δ9-hexadecenoyl-[acp] + NADPH ⇌ NADP(+) + a palmitoleoyl-[acp] in the intracellular. MNXR20971_i (EC 1.3.1.10), no gene assigned.
- a 3-oxo-cis-vaccenoyl-[acp] + CO(2) + holo-[acyl-carrier protein] ⇌ a palmitoleoyl-[acp] + a malonyl-[acp] in the intracellular. MNXR36778_i (EC 2.3.1.179), no gene assigned.
- H2O + a palmitoleoyl-[acp] ⇌ H(+) + holo-[acyl-carrier protein] + palmitoleate in the intracellular. MNXR37888_i (EC 3.1.2.14), no gene assigned.
- H2O + an oleoyl-[acp] ⇌ oleate + holo-[acyl-carrier protein] in the intracellular. MNXR36854_i (EC 3.1.2.14), no gene assigned.
- sn-glycerol 3-phosphate(2-) + acyl-[acyl-carrier protein] ⇌ 1-acyl-sn-glycerol 3-phosphate + holo-[acyl-carrier protein] in the intracellular. acyl-ACP:sn-glycerol-3-phosphate 1-O-acyltransferase (EC 2.3.1.15), encoded by MetaCyc_GCNI_2425_MONOMER.
- a 1,2-diacylglycerol-3-phosphate + holo-[acyl-carrier protein] ⇌ 1-acyl-sn-glycerol 3-phosphate + acyl-[acyl-carrier protein] in the intracellular. acyl-ACP:1-acyl-sn-glycerol-3-phosphate 2-O-acyltransferase (EC 2.3.1.51), encoded by MetaCyc_GCNI_252_MONOMER or MetaCyc_GCNI_490_MONOMER.
- a 1,2-diacylglycerol-3-phosphate + holo-[acyl-carrier protein] ⇌ 1-acyl-sn-glycerol 3-phosphate + a 2,3,4-saturated fatty acyl-[acp] in the intracellular. MNXR63931_i (EC 2.3.1.51), no gene assigned.
- CO(2) + a 3-oxoacyl-[acp] + holo-[acyl-carrier protein] ⇌ a 2,3,4-saturated fatty acyl-[acp] + a malonyl-[acp] in the intracellular. MNXR36837_i (EC 2.3.1.41), encoded by MetaCyc_GCNI_782_MONOMER or MetaCyc_GCNI_2626_MONOMER or MetaCyc_GCNI_3718_MONOMER or MetaCyc_GCNI_3723_MONOMER.
- H(+) + NADH(2-) + a trans-2-enoyl-[acyl-carrier protein] ⇌ a 2,3,4-saturated fatty acyl-[acp] + NAD(+) in the intracellular. MNXR20330_i (EC 1.3.1.9), no gene assigned.
- H(+) + a trans-2-enoyl-[acyl-carrier protein] + NADPH ⇌ NADP(+) + a 2,3,4-saturated fatty acyl-[acp] in the intracellular. MNXR20331_i (EC 1.3.1.10), no gene assigned.
- H(+) + NADPH + a 3-oxo-docosapentaenoyl [acp] ⇌ NADP(+) + 3R-hydroxy-docosapentaenoyl [acp] in the intracellular. MNXR62742_i (EC 1.1.1.100), encoded by MetaCyc_GCNI_571_MONOMER or MetaCyc_GCNI_3719_MONOMER.
- H(+) + a cis,cis-delta7,25-3-oxo-C44:2-[acp] + NADPH ⇌ a cis,cis-delta7,25-3-hydroxyC44:2-[acp] + NADP(+) in the intracellular. MNXR64056_i (EC 1.1.1.100), encoded by MetaCyc_GCNI_571_MONOMER or MetaCyc_GCNI_3719_MONOMER.
- H(+) + a cis-delta5-3-oxo-C24:1-[acp] + NADPH ⇌ a cis-delta5-3-hydroxyC24:1-[acp] + NADP(+) in the intracellular. MNXR64080_i (EC 1.1.1.100), encoded by MetaCyc_GCNI_571_MONOMER or MetaCyc_GCNI_3719_MONOMER.
- H(+) + a 3-oxo-stearoyl-[acp] + NADPH ⇌ a (R)-3-hydroxystearoyl-[acp] + NADP(+) in the intracellular. MNXR23932_i (EC 1.1.1.100), encoded by MetaCyc_GCNI_571_MONOMER or MetaCyc_GCNI_3719_MONOMER.
- a trans-octadec-2-enoyl-[acp] + H2O ⇌ a (R)-3-hydroxystearoyl-[acp] in the intracellular. MNXR23933_i (EC 4.2.1.59), no gene assigned.
- H(+) + a cis,cis-delta15,33-3-oxo-C52:2-[acp] + NADPH ⇌ a cis,cis-delta15,33-3-hydroxy C52:2-[acp] + NADP(+) in the intracellular. MNXR64017_i (EC 1.1.1.100), encoded by MetaCyc_GCNI_571_MONOMER or MetaCyc_GCNI_3719_MONOMER.
- H(+) + a cis,cis-delta5,23-3-oxo-C42:2-[acp] + NADPH ⇌ a cis,cis-delta5,23-3-hydroxyC42:2-[acp] + NADP(+) in the intracellular. MNXR64024_i (EC 1.1.1.100), encoded by MetaCyc_GCNI_571_MONOMER or MetaCyc_GCNI_3719_MONOMER.
- NADPH + a 3-oxo-behenoyl-[acp] ⇌ NADP(+) + a (R)-3-hydroxybehenoyl-[acp] in the intracellular. MNXR24442_i (EC 1.1.1.100), encoded by MetaCyc_GCNI_571_MONOMER or MetaCyc_GCNI_3719_MONOMER.
- H(+) + NADPH + a 3-oxoacyl-[acp] ⇌ NADP(+) + a (3R)-3-hydroxyacyl-[acyl-carrier protein] in the intracellular. MNXR19616_i (EC 1.1.1.100), encoded by MetaCyc_GCNI_571_MONOMER or MetaCyc_GCNI_3719_MONOMER.
- H2O + a trans-2-enoyl-[acyl-carrier protein] ⇌ a (3R)-3-hydroxyacyl-[acyl-carrier protein] in the intracellular. MNXR19611_i (EC 4.2.1.59), no gene assigned.
- H(+) + a 3-oxo-pimelyl-[acp] methyl ester + NADPH ⇌ a 3R-hydroxypimelyl-[acp] methyl ester + NADP(+) in the intracellular. MNXR21510_i (EC 1.1.1.100), no gene assigned.
- H(+) + a cis,cis-delta7,19-3-oxo-C38:2-[acp] + NADPH ⇌ a cis,cis-delta7,19-3-hydroxyC38:2-[acp] + NADP(+) in the intracellular. MNXR64040_i (EC 1.1.1.100), encoded by MetaCyc_GCNI_571_MONOMER or MetaCyc_GCNI_3719_MONOMER.
- H(+) + a cis,cis-delta21,39-3-oxo-C58:2-[acp] + NADPH ⇌ a cis,cis-delta21,39-3-hydroxyC58:2-[acp] + NADP(+) in the intracellular. MNXR64074_i (EC 1.1.1.100), encoded by MetaCyc_GCNI_571_MONOMER or MetaCyc_GCNI_3719_MONOMER.
- H(+) + a cis,cis-delta11,29-3-oxo-C48:2-[acp] + NADPH ⇌ a cis,cis-delta11,29-3-hydroxy C48:2-[acp] + NADP(+) in the intracellular. MNXR64085_i (EC 1.1.1.100), encoded by MetaCyc_GCNI_571_MONOMER or MetaCyc_GCNI_3719_MONOMER.
- H(+) + a trans-Δ3-cis-Δ5-dodecenoyl-[acp] + NADPH ⇌ a cis-Δ5-dodecenoyl-[acp] + NADP(+) in the intracellular. MNXR24132_i (EC 1.3.1.10), no gene assigned.
- a 3-oxo-cis-Δ7-tetradecenoyl-[acp] + CO(2) + holo-[acyl-carrier protein] ⇌ a cis-Δ5-dodecenoyl-[acp] + a malonyl-[acp] in the intracellular. MNXR37315_i (EC 2.3.1.41), encoded by MetaCyc_GCNI_3718_MONOMER or MetaCyc_GCNI_3723_MONOMER.
- CO(2) + a 3-oxo-dodecanoyl-[acp] + holo-[acyl-carrier protein] ⇌ a decanoyl-[acp] + a malonyl-[acp] in the intracellular. MNXR37883_i (EC 2.3.1.41), encoded by MetaCyc_GCNI_3718_MONOMER or MetaCyc_GCNI_3723_MONOMER.
- H(+) + a decanoyl-[acp] + malonyl-CoA ⇌ CoA + CO(2) + a 3-oxo-dodecanoyl-[acp] in the intracellular. MNXR63795_i (EC 2.3.1.41), encoded by MetaCyc_GCNI_3718_MONOMER or MetaCyc_GCNI_3723_MONOMER.
- H(+) + NADPH + a 3-oxo-dodecanoyl-[acp] ⇌ a (R)-3-hydroxydodecanoyl-[acp] + NADP(+) in the intracellular. MNXR23874_i (EC 1.1.1.100), no gene assigned.
- H2O + a trans dodec-2-enoyl-[acp] ⇌ a (R)-3-hydroxydodecanoyl-[acp] in the intracellular. MNXR23875_i (EC 4.2.1.59), no gene assigned.
- H(+) + a cis,cis-delta19,31-3-oxo-C50:2-[acp] + NADPH ⇌ a cis,cis-delta19,31-3-hydroxyC50:2-[acp] + NADP(+) in the intracellular. MNXR64091_i (EC 1.1.1.100), encoded by MetaCyc_GCNI_571_MONOMER or MetaCyc_GCNI_3719_MONOMER.
- H(+) + a 3-oxo-cis-Δ7-tetradecenoyl-[acp] + NADPH ⇌ a 3R-hydroxy cis Δ7-tetradecenoyl-[acp] + NADP(+) in the intracellular. MNXR20965_i (EC 1.1.1.100), encoded by MetaCyc_GCNI_571_MONOMER or MetaCyc_GCNI_3719_MONOMER.
- a 3R-hydroxy cis Δ7-tetradecenoyl-[acp] ⇌ a trans-Δ3-cis-Δ7-tetradecenoyl-[acp] + H2O in the intracellular. MNXR20966_i (EC 4.2.1.59), no gene assigned.
- H(+) + a trans-Δ3-cis-Δ7-tetradecenoyl-[acp] + NADPH ⇌ a cis-Δ7-tetradecenoyl-[acp] + NADP(+) in the intracellular. MNXR20967_i (EC 1.3.1.10), no gene assigned.
- a 3-oxo-cis-Δ9-hexadecenoyl-[acp] + CO(2) + holo-[acyl-carrier protein] ⇌ a cis-Δ7-tetradecenoyl-[acp] + a malonyl-[acp] in the intracellular. MNXR37316_i (EC 2.3.1.41), encoded by MetaCyc_GCNI_3718_MONOMER or MetaCyc_GCNI_3723_MONOMER.
- a cis-delta19-C38:1-[acp] + a malonyl-[acp] ⇌ a cis-delta21-3-oxo-C40:1-[acp] + CO(2) + holo-[acyl-carrier protein] in the intracellular. MNXR64018_i (EC 2.3.1.41), encoded by MetaCyc_GCNI_3718_MONOMER or MetaCyc_GCNI_3723_MONOMER.
- H(+) + a cis-delta21-3-oxo-C40:1-[acp] + NADPH ⇌ a cis-delta21-3-hydroxyC40:1-[acp] + NADP(+) in the intracellular. MNXR64043_i (EC 1.1.1.100), no gene assigned.
- H(+) + a 3-oxo-cis-vaccenoyl-[acp] + NADPH ⇌ a (R)-3-hydroxy-cis-vaccenoyl-[acp] + NADP(+) in the intracellular. MNXR23892_i (EC 1.1.1.100), no gene assigned.
- a (R)-3-hydroxy-cis-vaccenoyl-[acp] ⇌ a cis-vaccen-2-enoyl-[acp] + H2O in the intracellular. MNXR23893_i (EC 4.2.1.59), no gene assigned.
- H(+) + a cis-vaccen-2-enoyl-[acp] + NADPH ⇌ a cis-vaccenoyl-[acp] + NADP(+) in the intracellular. MNXR23894_i, no gene assigned.
- H(+) + cis-vaccenate + holo-[acyl-carrier protein] ⇌ a cis-vaccenoyl-[acp] + H2O in the intracellular. MNXR37890_i (EC 3.1.2.14), no gene assigned.
- H(+) + a cis,cis-delta13,25-3-oxo-C44:2-[acp] + NADPH ⇌ a cis,cis-delta13,25-3-hydroxyC44:2-[acp] + NADP(+) in the intracellular. MNXR64031_i (EC 1.1.1.100), encoded by MetaCyc_GCNI_571_MONOMER or MetaCyc_GCNI_3719_MONOMER.